One subsystem of 1261068.4 (emmamglass/bacterialvaginosis_interactions), a genome-scale metabolic model of Gardnerella vaginalis JCP8151B: 5 reactions and 6 genes.
The model file names no subsystems; reactions are grouped by the subsystem or pathway that their identifiers have in BiGG, VMH, KEGG or MetaCyc, so a group may be only a fragment of its pathway.
The model names genes by KEGG entries, such as gvg:HMPREF0421_20897. These are probably homologs, not this organism's own genes.

1. Hexokinase, EC 2.7.1.1, 2.7.1.2
   D-Glucose + ATP <-> D-glucose-6-phosphate + ADP + H+  (cytosol)
   Genes: gvg:HMPREF0421_20897 or pmo:Pmob_0855

2. Myo-Inositol-1(Or 4)-Monophosphatase, EC 3.1.3.25
   Inositol 3-phosphate + H2O -> Phosphate + L-Inositol  (cytosol)
   Genes: gvg:HMPREF0421_20796

3. Dttp:Alpha-D-Glucose-1-Phosphate Thymidylyltransferase, EC 2.7.7.24
   TTP + Glucose-1-phosphate <-> PPi + dTDPglucose  (cytosol)
   Genes: gvg:HMPREF0421_20399

4. Dtdp-Glucose 4,6-Dehydratase, EC 4.2.1.46
   dTDPglucose -> H2O + dTDP-4-oxo-6-deoxy-D-glucose  (cytosol)
   Genes: gvh:HMPREF9231_1155

5. dTDP-4-dehydro-6-deoxy-D-glucose 3,5-epimerase, EC 5.1.3.13
   dTDP-4-oxo-6-deoxy-D-glucose <-> dTDP-4-oxo-L-rhamnose  (cytosol)
   Genes: mhos:CXR34_13810

Subsystem: Streptomycin biosynthesis